One carbon pool by folate in Clostridium acetobutylicum ATCC 824
Subsystem of Clostridium_acetobutylicum_ATCC_824_SEED_model (marcelo-nd/bacarena_DF), a genome-scale metabolic model of Clostridium acetobutylicum ATCC 824. It holds 3 reactions.
The model file names no subsystems; reactions are grouped by the subsystem or pathway that their identifiers have in BiGG, VMH, KEGG or MetaCyc, so a group may be only a fragment of its pathway.

reaction | equation | compartment | EC | gene rule | PMID
5-methyltetrahydrofolate:NADP+ oxidoreductase | 5-10-Methylenetetrahydrofolate + NADPH + H+ => NADP + 5-Methyltetrahydrofolate | cytosol_0 | 1.5.1.20 | unknown gene | -
5 6 7 8 tetrahydrofolate NADP plus oxidoreductase | 2 NADPH + 2 H+ + Folate => 2 NADP + Tetrahydrofolate | cytosol_0 | 1.5.1.3 | unknown gene | -
10-formyltetrahydrofolate:NADP+ oxidoreductase | NADPH + Tetrahydrofolate + H+ + CO2 => 10-Formyltetrahydrofolate + NADP + H2O | cytosol_0 | 1.5.1.6 | unknown gene | -